Geraniol degradation in Lacticaseibacillus paracasei subsp. paracasei Lpp223
Subsystem of Lactobacillus paracasei subsp. paracasei Lpp223 (Tjmoutinho/Lactobacillus), a genome-scale metabolic model of Lacticaseibacillus paracasei subsp. paracasei Lpp223. It holds 3 reactions and 1 gene.
The model file names no subsystems; reactions are grouped by the subsystem or pathway that their identifiers have in BiGG, VMH, KEGG or MetaCyc, so a group may be only a fragment of its pathway.

1. rxn07875 (rxn07875_c), EC 1.2.1.-, 1.2.1.86
   H2O + NAD + Geranial <=> NADH + 2 H+ + Geranic acid  (cytosol)
   Genes: 1256224_._3_._peg_._446

2. rxn07876 (rxn07876_c), EC 1.2.1.-
   H2O + NAD + (R)-(+)-Citronellal <=> NADH + 2 H+ + Citronellate  (cytosol)
   Genes: 1256224_._3_._peg_._446

3. rxn07885 (rxn07885_c), EC 1.2.1.-
   H2O + NAD + (S)-(-)-Citronellal <=> NADH + 2 H+ + Citronellate  (cytosol)
   Genes: 1256224_._3_._peg_._446